Porphyrin metabolism - Bacillus velezensis NAU-B3
KEGG pathway bamb00860
Organism: Bacillus velezensis NAU-B3 (Prokaryotes > Bacteria > Bacilli > Bacillus)
The steps and any description are KEGG's general ones. This genome's genes are matched to them by orthology.
Class: Metabolism > Metabolism of cofactors and vitamins

[Heme biosynthesis, bacteria, glutamyl-tRNA => coproporphyrin III => heme (module M00926, complete in this genome)]
(1) L-Glutamyl-tRNA(Glu) => (S)-4-Amino-5-oxopentanoate. L-Glutamyl-tRNA(Glu) + NADPH + H+ <=> (S)-4-Amino-5-oxopentanoate + tRNA(Glu) + NADP+ (R04109, EC 1.2.1.70). Catalysed by glutamyl-tRNA reductase: hemA (BAPNAU_1035).
(2) (S)-4-Amino-5-oxopentanoate => 5-Aminolevulinate. 5-Aminolevulinate <=> (S)-4-Amino-5-oxopentanoate (R02272, EC 5.4.3.8). Catalysed by glutamate-1-semialdehyde 2,1-aminomutase: gsaB (BAPNAU_0811), hemL (BAPNAU_1040).
(3) 5-Aminolevulinate => Porphobilinogen. 2 5-Aminolevulinate <=> Porphobilinogen + 2 H2O (R00036, EC 4.2.1.24). Catalysed by porphobilinogen synthase: hemB (BAPNAU_1039).
(4) Porphobilinogen => Hydroxymethylbilane. 4 Porphobilinogen + H2O <=> Hydroxymethylbilane + 4 Ammonia (R00084, EC 2.5.1.61). Catalysed by hydroxymethylbilane synthase: hemC (BAPNAU_1037).
(5) Hydroxymethylbilane => Uroporphyrinogen III. Hydroxymethylbilane <=> Uroporphyrinogen III + H2O (R03165, EC 4.2.1.75). Catalysed by uroporphyrinogen-III synthase: hemD1 (BAPNAU_1038), hemD3 (BAPNAU_2559); uroporphyrinogen III methyltransferase / synthase: nasF (BAPNAU_0292).
(6) Uroporphyrinogen III => Coproporphyrinogen III. Uroporphyrinogen III <=> Coproporphyrinogen III + 4 CO2 (R03197, EC 4.1.1.37). Catalysed by uroporphyrinogen decarboxylase: hemE (BAPNAU_2764).
(7) Coproporphyrinogen III => Coproporphyrin III. Coproporphyrinogen III + 3 Oxygen <=> Coproporphyrin III + 3 Hydrogen peroxide (R04178, EC 1.3.3.15). Catalysed by protoporphyrinogen/coproporphyrinogen III oxidase: hemY2 (BAPNAU_2762).
(8) Coproporphyrin III => Fe-coproporphyrin III. Fe-coproporphyrin III + 2 H+ <=> Coproporphyrin III + Fe2+ (R11329, EC 4.99.1.9). Catalysed by protoporphyrin/coproporphyrin ferrochelatase: hemH (BAPNAU_2763).
(9) Fe-coproporphyrin III => Heme. Fe-coproporphyrin III + 2 Hydrogen peroxide <=> Heme + 2 CO2 + 4 H2O (R11522, EC 1.3.98.5). Catalysed by hydrogen peroxide-dependent heme synthase: ywfI (BAPNAU_3682).

[Siroheme biosynthesis, glutamyl-tRNA => siroheme (module M00846, complete in this genome)]
(1) L-Glutamyl-tRNA(Glu) => (S)-4-Amino-5-oxopentanoate. Reaction R04109 (hemA), as in step 1 of module M00926.
(2) (S)-4-Amino-5-oxopentanoate => 5-Aminolevulinate. Reaction R02272 (gsaB, hemL), as in step 2 of module M00926.
(3) 5-Aminolevulinate => Porphobilinogen. Reaction R00036 (hemB), as in step 3 of module M00926.
(4) Porphobilinogen => Hydroxymethylbilane. Reaction R00084 (hemC), as in step 4 of module M00926.
(5) Hydroxymethylbilane => Uroporphyrinogen III. Reaction R03165 (hemD1, hemD3, nasF), as in step 5 of module M00926.
(6) Uroporphyrinogen III => Precorrin 2. 2 S-Adenosyl-L-methionine + Uroporphyrinogen III <=> 2 S-Adenosyl-L-homocysteine + Precorrin 2 (R03194, EC 2.1.1.107). Catalysed by uroporphyrin-III C-methyltransferase: cysG (BAPNAU_2209); uroporphyrinogen III methyltransferase / synthase: nasF.
(7) Precorrin 2 => Sirohydrochlorin. Precorrin 2 + NAD+ <=> Sirohydrochlorin + NADH + H+ (R03947, EC 1.3.1.76). Catalysed by precorrin-2 dehydrogenase: ylnF (BAPNAU_2207).
(8) Sirohydrochlorin => Siroheme. Siroheme + 2 H+ <=> Fe2+ + Sirohydrochlorin (R02864, EC 4.99.1.4). Catalysed by sirohydrochlorin ferrochelatase: sirB (BAPNAU_2208).

[Heme biosynthesis, plants and bacteria, glutamate => heme (module M00121, partly present)]
(1) L-Glutamate => L-Glutamyl-tRNA(Glu). Reaction R05578. No gene is listed for this step.
(2) L-Glutamyl-tRNA(Glu) => (S)-4-Amino-5-oxopentanoate. Reaction R04109 (hemA), as in step 1 of module M00926.
(3) (S)-4-Amino-5-oxopentanoate => 5-Aminolevulinate. Reaction R02272 (gsaB, hemL), as in step 2 of module M00926.
(4) 5-Aminolevulinate => Porphobilinogen. Reaction R00036 (hemB), as in step 3 of module M00926.
(5) Porphobilinogen => Hydroxymethylbilane. Reaction R00084 (hemC), as in step 4 of module M00926.
(6) Hydroxymethylbilane => Uroporphyrinogen III. Reaction R03165 (hemD1, hemD3, nasF), as in step 5 of module M00926.
(7) Uroporphyrinogen III => Coproporphyrinogen III. Reaction R03197 (hemE), as in step 6 of module M00926.
(8) Coproporphyrinogen III => Protoporphyrinogen IX. Coproporphyrinogen III + 2 S-Adenosyl-L-methionine <=> Protoporphyrinogen IX + 2 CO2 + 2 L-Methionine + 2 5'-Deoxyadenosine (R06895, EC 1.3.98.3). Catalysed by oxygen-independent coproporphyrinogen III oxidase: hemN1 (BAPNAU_1201), hemN3 (BAPNAU_2796).
(9) Protoporphyrinogen IX => Protoporphyrin. Protoporphyrinogen IX + 3 Oxygen <=> Protoporphyrin + 3 Hydrogen peroxide (R03222, EC 1.3.3.4). Catalysed by protoporphyrinogen/coproporphyrinogen III oxidase: hemY2.
(10) Protoporphyrin => Heme. Protoporphyrin + Fe2+ <=> Heme + 2 H+ (R00310, EC 4.98.1.1). Catalysed by protoporphyrin/coproporphyrin ferrochelatase: hemH.

[Further reactions]
* Cob(II)yrinate a,c diamide => Adenosyl cobyrinate a,c diamide. 2 ATP + 2 Cob(II)yrinate a,c diamide + [Reduced NADPH---hemoprotein reductase] <=> 2 Triphosphate + 2 Adenosyl cobyrinate a,c diamide + [Oxidized NADPH---hemoprotein reductase] (R12184, EC 2.5.1.17). Catalysed by cob(I)alamin adenosyltransferase: BAPNAU_3208.
* Cob(I)yrinate a,c diamide => Adenosyl cobyrinate a,c diamide. Cob(I)yrinate a,c diamide + ATP <=> Adenosyl cobyrinate a,c diamide + Triphosphate (R05220, EC 2.5.1.17). Catalysed by cob(I)alamin adenosyltransferase: BAPNAU_3208.
* Uroporphyrinogen I => Coproporphyrinogen I. Uroporphyrinogen I <=> Coproporphyrinogen I + 4 CO2 (R04972, EC 4.1.1.37). Catalysed by uroporphyrinogen decarboxylase: hemE.
* Heme => Heme O. Heme + H2O + trans,trans-Farnesyl diphosphate <=> Heme O + Diphosphate (R07411, EC 2.5.1.141). Catalysed by heme o synthase: ctaO (BAPNAU_0775), ctaB (BAPNAU_2279).
* Heme O => Heme A. Heme O + H2O + 2 Acceptor <=> Heme A + 2 Reduced acceptor (R07412, EC 1.17.99.9). Catalysed by heme a synthase: ctaA (BAPNAU_2280).
* Heme => 5-Oxo-delta-bilirubin + Fe2+. Heme + 5 Reduced acceptor + 4 Oxygen <=> 5-Oxo-delta-bilirubin + Fe2+ + Formaldehyde + 5 Acceptor + 4 H2O (R10468, EC 1.14.99.48). Catalysed by heme oxygenase (staphylobilin-producing): yetG (BAPNAU_0661).
* Cob(I)alamin => Cobamide coenzyme. ATP + Cob(I)alamin <=> Triphosphate + Cobamide coenzyme (R01492, EC 2.5.1.17). Catalysed by cob(I)alamin adenosyltransferase: BAPNAU_3208.
* Cobinamide => Adenosyl cobinamide. ATP + Cobinamide <=> Triphosphate + Adenosyl cobinamide (R07268, EC 2.5.1.17). Catalysed by cob(I)alamin adenosyltransferase: BAPNAU_3208.

[Modules complete in this genome]
* Siroheme biosynthesis, glutamyl-tRNA => siroheme (M00846)
* Heme biosynthesis, bacteria, glutamyl-tRNA => coproporphyrin III => heme (M00926)
